Tryptophan metabolism in Bacillus thuringiensis serovar andalousiensis BGSC 4AW1
Subsystem of AGORA2 Bacillus thuringiensis serovar andalousiensis BGSC 4AW1, a genome-scale metabolic model of Bacillus thuringiensis serovar andalousiensis BGSC 4AW1, version 2.01. It holds 13 reactions and 21 genes.

reaction | equation | compartment | EC | gene rule | PMID
Acetyl Coenzyme A C-Acetyltransferase | 2 Acetyl-CoA <-> Acetoacetyl-CoA + CoA | cytosol | 2.3.1.9 | BTHUR0009_RS25910 or (BTHUR0009_RS17025 or BTHUR0009_RS24325 or BTHUR0009_RS19420) or (BTHUR0009_RS24325 or BTHUR0009_RS17025 or BTHUR0009_RS19420) | -
anthranilate synthase | chorismate + L-glutamine -> anthranilate + L-glutamate + H+ + Pyruvate | cytosol | 4.1.3.27 | 527032.3.2366_2.peg or 527032.3.2367_1.peg | -
anthranilate phosphoribosyltransferase | anthranilate + 5-Phospho-alpha-D-ribose 1-diphosphate -> Diphosphate + N-(5-Phospho-D-ribosyl)anthranilate | cytosol | 2.4.2.18 | 527032.3.2365_5.peg | -
phosphoribosylanthranilate isomerase | N-(5-Phospho-D-ribosyl)anthranilate <-> 1-(2-Carboxyphenylamino)-1-deoxy-D-ribulose 5-phosphate | cytosol | 5.3.1.24 | 527032.3.2363_6.peg | -
indole-3-glycerol-phosphate synthase | 1-(2-Carboxyphenylamino)-1-deoxy-D-ribulose 5-phosphate + H+ -> C-(3-Indolyl)-glycerol 3-phosphate + CO2 + H2O | cytosol | 4.1.1.48 | 527032.3.2364_9.peg | -
tryptophan synthase (indoleglycerol phosphate) | C-(3-Indolyl)-glycerol 3-phosphate + L-serine -> Glyceraldehyde 3-phosphate + H2O + L-tryptophan | cytosol | 4.2.1.20 | 527032.3.2361_10.peg or 527032.3.2362_11.peg | -
(1S,2R)-1-C-(indol-3-yl)glycerol 3-phosphate | C-(3-Indolyl)-glycerol 3-phosphate <-> Glyceraldehyde 3-phosphate + Indole | cytosol | 4.2.1.20 | BTHUR0009_RS05855 and BTHUR0009_RS05850 | -
tryptophan synthase (indole) | Indole + L-serine -> H2O + L-tryptophan | cytosol | 4.2.1.122, 4.2.1.20 | BTHUR0009_RS05855 and BTHUR0009_RS05850 | -
Tryptophan 2-monooxygenase | O2 + L-tryptophan -> CO2 + H2O + Indole-3-acetamide | cytosol | 1.13.12.3 | BTHUR0009_RS09575 or BTHUR0009_RS08975 | -
L-Tryptophan:Oxygen 2, 3-Oxidoreductase (Decyclizing) | O2 + L-tryptophan -> N-formyl-L-kynurenine | cytosol | 1.13.11.11, 1.13.11.52 | BTHUR0009_RS12390 | -
N-Formyl-L-Kynurenine Amidohydrolase | N-formyl-L-kynurenine + H2O -> L-kynurenine + Formate + H+ | cytosol | 3.5.1.9 | BTHUR0009_RS01785 or BTHUR0009_RS12385 | -
anthranilate synthase 2 | chorismate + Ammonium -> anthranilate + H2O + H+ + Pyruvate | cytosol | 4.1.3.27 | BTHUR0009_RS05880 and BTHUR0009_RS05875 | -
3-Hydroxy-L-Kynurenine Hydrolase | H2O + 3-hydroxy-L-kynurenine -> 3-hydroxyanthranilate + L-alanine | cytosol | 3.7.1.3 | BTHUR0009_RS12380 | -

Genes: BTHUR0009_RS25910, BTHUR0009_RS17025, BTHUR0009_RS24325, BTHUR0009_RS19420, 527032.3.2365_5.peg, 527032.3.2366_2.peg, 527032.3.2367_1.peg, BTHUR0009_RS05880, BTHUR0009_RS05875, BTHUR0009_RS01785, BTHUR0009_RS12385, BTHUR0009_RS12380, 527032.3.2364_9.peg, BTHUR0009_RS09575, BTHUR0009_RS08975, 527032.3.2363_6.peg, BTHUR0009_RS12390, 527032.3.2361_10.peg, 527032.3.2362_11.peg, BTHUR0009_RS05855, BTHUR0009_RS05850